One subsystem of reduced_model_S11 (LewisLabUCSD/iCHO3K), a genome-scale metabolic model of an organism or community that the file does not name: 19 reactions and 28 genes.

1. arginase, EC 3.5.3.1
   l-argininium(1+) + h2o -> ornithine + urea ch4n2o  (cytosol)
   Genes: Arg1 or Arg2

2. Ornithine Decarboxylase, EC 4.1.1.17
   proton + ornithine -> co2 + putrescine  (cytosol)
   Genes: Odc1

3. GapFill-R01920, EC 2.5.1.16
   s-adenosylmethioninamine + putrescine <-> proton + 5-methylthioadenosine + spermidine  (cytosol)
   Genes: Srm

4. RE1897, EC 2.5.1.46
   nicotinamide adenine dinucleotide + spermidine <-> proton + nicotinamide adenine dinucleotide - reduced + dehydrospermidine  (cytosol)
   Genes: Dhps

5. dehydrospermidine:N-4-aminobutylidenetransferase
   dehydrospermidine <-> 1 3 diaminopropane c3h12n2 + 1-pyrrolinium  (cytosol)
   Genes: Dhps

6. RE1899
   spermidine + l-lysinium(1+) <-> 1 3 diaminopropane c3h12n2 + deoxyhypusine  (cytosol)

7. 4-Aminobutanal dehydratase, EC 2.6.1.82
   4-aminobutanal <-> h2o + 1-pyrrolinium  (cytosol)

8. spermine synthase, EC 2.5.1.16, 2.5.1.22
   s-adenosylmethioninamine + spermidine -> proton + spermine c10h30n4 + 5-methylthioadenosine  (cytosol)
   Genes: Sms or LOC100769680 or LOC100765797 or LOC100769528

9. ATP Creatine kinase (c), EC 2.7.3.2
   atp c10h12n5o13p3 + creatine cytosol <-> proton + adp c10h12n5o10p2 + phosphocreatine  (cytosol)
   Genes: Ckb or Ckm or LOC118237687

10. Creatine transport to/from mitochondria via diffusion
   creatine cytosol [cytosol] -> creatine cytosol [mitochondrion]

11. ATP Creatine kinase, EC 2.7.3.2
   atp c10h12n5o13p3 + creatine cytosol <-> proton + adp c10h12n5o10p2 + phosphocreatine  (mitochondrion)
   Genes: Ckmt2 or Ckmt1b

12. Phosphocreatine transport to/from mitochondria via diffusion
   phosphocreatine [mitochondrion] -> phosphocreatine [cytosol]

13. HCO3 equilibration reaction, EC 4.2.1.1
   h2o + co2 <-> proton + bicarbonate  (cytosol)
   Genes: Ca2 or Ca3 or Ca1 or Ca13 or Ca4 or Ca7 or Ca12 or Ca14

14. HCO3 equilibration reaction, mitochondrial, EC 4.2.1.1
   h2o + co2 <-> proton + bicarbonate  (mitochondrion)
   Genes: Ca5a or Ca5b

15. pyrroline-5-carboxylate reductase, EC 1.5.1.2, 1.5.99.8
   2 proton + nicotinamide adenine dinucleotide - reduced + 1-pyrroline-5-carboxylate -> nicotinamide adenine dinucleotide + l-proline  (cytosol)
   Genes: Pycr2 or Pycr3

16. Sarcosine dehydrogenase (m)
   flavin adenine dinucleotide oxidized + sarcosine c3h7no2 + 5,6,7,8-tetrahydrofolate -> glycine + flavin adenine dinucleotide reduced + 5,10-methylenetetrahydrofolate  (mitochondrion)
   Genes: Sardh

17. glutamine-pyruvate aminotransferase, EC 2.6.1.15
   l-glutamine + pyruvate -> l-alanine + 2-oxoglutaramate  (cytosol)

18. glutamine-pyruvate aminotransferase (mitochondrial), EC 2.6.1.15
   pyruvate + l-glutamine -> l-alanine + 2-oxoglutaramate  (mitochondrion)

19. 2-Oxoglutaramate amidohydrolase (mitochondrial), EC 3.5.1.111, 3.5.1.3
   h2o + 2-oxoglutaramate -> ammonium + 2-oxoglutarate  (mitochondrion)
   Genes: Nit2

Subsystem: UREA CYCLE